KBase model GCF_000305785.2: Peptidoglycan biosynthesis
Organism: Simiduia agarivorans SA1 = DSM 21679
7 reactions and 4 genes.
The model file names no subsystems; reactions are grouped by the subsystem or pathway that their identifiers have in BiGG, VMH, KEGG or MetaCyc, so a group may be only a fragment of its pathway.

1. Undecaprenyl-diphosphate phosphohydrolase (rxn03901_c0), EC 3.6.1.27
   H2O + Bactoprenyl diphosphate => Phosphate + 2 H+ + Undecaprenylphosphate  (cytosol)
   Genes: M5M_RS01315

2. UDPMurAc(oyl-L-Ala-D-gamma-Glu-L-Lys-D-Ala-D-Ala):undecaprenyl-phosphate phospho-N-acetylmuramoyl-pentapeptide-transferase (rxn03903_c0), EC 2.7.8.13
   Undecaprenylphosphate + UDPMurAc(oyl-L-Ala-D-gamma-Glu-L-Lys-D-Ala-D-Ala) <=> UMP + MurAc(oyl-L-Ala-D-gamma-Glu-L-Lys-D-Ala-D-Ala)-diphospho- undecaprenol  (cytosol)
   Genes: M5M_RS17485

3. UDP-N-acetylmuramoyl-L-alanyl-gamma-D-glutamyl-meso-2,6-diaminopimeloyl-D-alanyl-D-alanine:undecaprenyl-phosphate phospho-N-acetylmuramoyl-pentapeptide-transferase (rxn03904_c0), EC 2.7.8.13
   Undecaprenylphosphate + UDP-N-acetylmuramoyl-L-alanyl-D-glutamyl-6-carboxy-L-lysyl-D-alanyl- D-alanine <=> UMP + Undecaprenyl-diphospho-N-acetylmuramoyl-L-alanyl-D-glutamyl-meso-2-6-diaminopimeloyl-D-alanyl-D-alanine  (cytosol)
   Genes: M5M_RS17485

4. UDP-N-acetyl-D-glucosamine:undecaprenyl-diphospho-N-acetylmuramoyl-L-alanyl-gamma-D-glutamyl-meso-2,6-diaminopimeloyl-D-alanyl-D-alanine 4-beta-N-acetylglucosaminlytransferase (rxn03408_c0), EC 2.4.1.227
   UDP-N-acetylglucosamine + Undecaprenyl-diphospho-N-acetylmuramoyl-L-alanyl-D-glutamyl-meso-2-6-diaminopimeloyl-D-alanyl-D-alanine <=> UDP + Undecaprenyl-diphospho-N-acetylmuramoyl--N-acetylglucosamine-L-ala-D-glu-meso-2-6-diaminopimeloyl-D-ala-D-ala  (cytosol)
   Genes: M5M_RS17500

5. Undecaprenyl-diphospho-N-acetylmuramoyl-(N-acetylglucosamine)- (rxn03409_c0), EC 6.3.1.2
   ATP + NH3 + Undecaprenyl-diphospho-N-acetylmuramoyl--N-acetylglucosamine-L-ala-D-glu-meso-2-6-diaminopimeloyl-D-ala-D-ala => ADP + Phosphate + H+ + Undecaprenyl-diphospho-N-acetylmuramoyl-(N-acetylglucosamine)-L-alanyl-D-glutaminyl-meso-2,6-diaminopimeloyl-D-alanyl-D-alanine  (cytosol)
   Genes: M5M_RS14105

6. UDP-N-acetyl-D-glucosamine:N-acetyl-alpha-D-muramyl(oyl-L-Ala-gamma-D-Glu-L-Lys-D-Ala-D-Ala)-diphosphoundecaprenol 4-beta-N-acetylglucosaminlytransferase (rxn03933_c0), EC 2.4.1.227
   UDP-N-acetylglucosamine + MurAc(oyl-L-Ala-D-gamma-Glu-L-Lys-D-Ala-D-Ala)-diphospho- undecaprenol <=> UDP + Undecaprenyl-diphospho-N-acetylmuramoyl-(N-acetylglucosamine)-L-alanyl-gamma-D-glutamyl-L-lysyl-D-alanyl-D-alanine  (cytosol)
   Genes: M5M_RS17500

7. Undecaprenyl-diphospho-N-acetylmuramoyl-(N-acetylglucosamine)-L-alanyl-gamma-D-glutamyl-L-lysyl-D-alanyl-D-alanine:ammonia ligase (ADP-forming) (rxn03407_c0), EC 6.3.5.-
   ATP + NH3 + Undecaprenyl-diphospho-N-acetylmuramoyl-(N-acetylglucosamine)-L-alanyl-gamma-D-glutamyl-L-lysyl-D-alanyl-D-alanine => ADP + Phosphate + H+ + Undecaprenyl-diphospho-N-acetylmuramoyl-(N-acetylglucosamine)-L-alanyl-D-isoglutaminyl-L-lysyl-D-alanyl-D-alanine  (cytosol)
   Genes: M5M_RS14105